Cardiolipin Biosynthesis CL(14:1(9Z)/15:0/15:0/28:0) (PW010723)

Organism: Saccharomyces cerevisiae S288C
Source: YMDB

Proteins:
Probable 1-acyl-sn-glycerol-3-phosphate acyltransferase (SLC1, YDL052C, P33333); Glycerol-3-phosphate O-acyltransferase 1 (GPT1, YBL011W, P32784); Glycerol-3-phosphate O-acyltransferase 2 (GPT2, YKR067W, P36148); Lysophospholipid acyltransferase (ALE1, YOR175C, Q08548); CDP-diacylglycerol--glycerol-3-phosphate 3-phosphatidyltransferase (PGS1, YCL004W, P25578); Phosphatidate cytidylyltransferase (CDS1, YBR029C, P38221); Cardiolipin synthase (CRD1, YDL142C, Q07560); Lipase 5 (TGL5, YOR081C, Q12043); Lipase 4 (TGL4, YKR089C, P36165); Phosphatidylglycerophosphatase GEP4, mitochondrial (GEP4, YHR100C, P38812); Taz1p (N1NWI7); Cld1p (N1P9W4); Mitochondrial distribution and morphology protein 35 (MDM35, YKL053C-A, O60200); Mitochondrial distribution and morphology protein 10 (MDM10, YAL010C, P18409); Maintenance of mitochondrial morphology protein 1 (MMM1, YLL006W, P41800); Mitochondrial distribution and morphology protein 34 (MDM34, YGL219C, P53083); Phosphatidate cytidylyltransferase, mitochondrial (TAM41, YGR046W, P53230); Protein UPS1, mitochondrial (UPS1, YLR193C, Q05776); Lysophosphatidic acid:oleoyl-CoA acyltransferase 1 (LOA1, YPR139C, Q06508); Mitochondrial distribution and morphology protein 12 (MDM12, YOL009C, Q92328)

Metabolites:
Coenzyme A; Glycerol 3-phosphate; Pyrophosphate; LPA(16:0/0:0); Cytidine triphosphate; Palmityl-CoA; Dihydroxyacetone phosphate; Cytidine monophosphate; NADPH; NADP; hexadec-2-enoyl-CoA; palmitoyl-CoA; hydron; water; phosphate; PA(16:0/16:1(9Z)); CL(14:1(9Z)/15:0/15:0/28:0); 1-MLCL(0:0/14:1(9Z)/15:0/15:0); 2-MLCL(14:1(9Z)/15:0/15:0/0:0); CDP-DG(14:1(9Z)/15:0); CDP-DG(15:0/28:0); PA(14:1(9Z)/15:0); PGP(16:0/16:0); PG(16:0/16:0); Glycerone phosphate

Reactions of these enzymes among the pathway's metabolites:
1. PA(14:1(9Z)/15:0) + Hydrogen Ion + Cytidine triphosphate => Pyrophosphate + CDP-DG(14:1(9Z)/15:0); enzyme: Phosphatidate cytidylyltransferase (CDS1), Phosphatidate cytidylyltransferase, mitochondrial (TAM41)
2. CDP-DG(14:1(9Z)/15:0) + Glycerol 3-phosphate => PGP(16:0/16:0) + Hydrogen Ion + Cytidine monophosphate; enzyme: CDP-diacylglycerol--glycerol-3-phosphate 3-phosphatidyltransferase (PGS1)
3. PGP(16:0/16:0) + water => phosphate + PG(16:0/16:0); enzyme: Phosphatidylglycerophosphatase GEP4, mitochondrial (GEP4)
4. PG(16:0/16:0) + CDP-DG(15:0/28:0) => Cytidine monophosphate + Hydrogen Ion + CL(14:1(9Z)/15:0/15:0/28:0); enzyme: Cardiolipin synthase (CRD1)
5. CL(14:1(9Z)/15:0/15:0/28:0) => 1-MLCL(0:0/14:1(9Z)/15:0/15:0); enzyme: Cld1p (N1P9W4)
6. 2-MLCL(14:1(9Z)/15:0/15:0/0:0) => CL(14:1(9Z)/15:0/15:0/28:0); enzyme: Taz1p (N1NWI7)